Path2Models BMID000000140390: Starch and sucrose metabolism
Organism: Lactobacillus kefiranofaciens (strain ZW3)
18 reactions and 25 genes.
The model assigns no subsystems; reactions are grouped by the KEGG pathway of their KEGG reaction, so a group may be only a fragment of its pathway. Arrows are two-way because the pipeline did not curate directions.

- beta-D-fructofuranose 6-phosphate(2-) <-> alpha-D-glucose 6-phosphate(2-) in the intracellular. alpha-D-Glucose 6-phosphate ketol-isomerase (EC 5.3.1.9), encoded by WANG_0913 or MetaCyc_GHZJ_947_MONOMER.
- alpha-D-glucose 6-phosphate(2-) <-> alpha-D-glucose 1-phosphate(2-) in the intracellular. alpha-D-Glucose 1-phosphate 1,6-phosphomutase (EC 5.4.2.10, 5.4.2.2, 5.4.2.5, 5.4.2.6, 5.4.2.8), encoded by WANG_0963 or MetaCyc_GHZJ_997_MONOMER.
- H(+) + diphosphate(3-) + UDP-D-glucose(2-) <-> H(+) + UTP (3-) + alpha-D-glucose 1-phosphate(2-) in the intracellular. UTP:alpha-D-glucose-1-phosphate uridylyltransferase (EC 2.7.7.9), encoded by WANG_1022 or MetaCyc_GHZJ_1056_MONOMER.
- H(+) + ATP + alpha-D-glucose 1-phosphate(2-) <-> diphosphate(3-) + ADP-D-glucose in the intracellular. ATP:alpha-D-glucose-1-phosphate adenylyltransferase (EC 2.7.7.27), encoded by WANG_0967 or WANG_0968 or MetaCyc_GHZJ_1001_MONOMER or MetaCyc_GHZJ_1002_MONOMER.
- linear maltodextrin + ADP <-> ADP-D-glucose + linear maltodextrin in the intracellular. ADP-glucose:1,4-alpha-D-glucan 4-alpha-D-glucosyltransferase (EC 2.4.1.21), encoded by WANG_0966.
- linear maltodextrin <-> starch in the intracellular. 1,4-alpha-D-Glucan:1,4-alpha-D-glucan 6-alpha-D-(1,4-alpha-D-glucano)-transferase (EC 2.4.1.18), encoded by WANG_0969.
- linear maltodextrin + alpha-D-glucose 1-phosphate(2-) <-> starch + phosphate in the intracellular. 1,4-alpha-D-Glucan:orthophosphate alpha-D-glucosyltransferase (EC 2.4.1.1), encoded by WANG_0965.
- maltose <-> D-glucopyranose + linear maltodextrin in the intracellular. 1,4-alpha-D-Glucan:1,4-alpha-D-glucan 4-alpha-D-glycosyltransferase (EC 2.4.1.25), encoded by WANG_1351.
- maltose + phosphate <-> D-glucopyranose + beta-D-glucose 1-phosphate(2-) in the intracellular. Maltose:phosphate 1-beta-D-glucosyltransferase (EC 2.4.1.8), encoded by WANG_1397.
- beta-D-glucose 1-phosphate(2-) <-> beta-D-glucose 6-phosphate(2-) in the intracellular. beta-D-Glucose 1-phosphate 1,6-phosphomutase (EC 5.4.2.6), encoded by WANG_1396 or MetaCyc_GHZJ_1442_MONOMER.
- H2O + Sucrose 6-phosphate <-> beta-D-fructofuranose + alpha-D-glucose 6-phosphate(2-) in the intracellular. Sucrose 6-phosphate fructohydrolase (EC 3.2.1.26, 3.2.1.-), encoded by WANG_0093 or WANG_1155.
- H(+) + ADP + beta-D-fructofuranose 6-phosphate(2-) <-> beta-D-fructofuranose + ATP in the intracellular. ATP:D-fructose 6-phosphotransferase (EC 2.7.1.1, 2.7.1.4), encoded by WANG_1454 or MetaCyc_GHZJ_1501_MONOMER.
- sucrose + H2O <-> beta-D-fructofuranose + alpha-D-glucose in the intracellular. sucrose alpha-glucohydrolase (EC 3.2.1.20, 3.2.1.21, 3.2.1.22, 3.2.1.26, 3.2.1.48), encoded by WANG_1351 or WANG_0093 or WANG_1155 or MetaCyc_GHZJ_93_MONOMER.
- maltose + H2O <-> 2 alpha-D-glucose in the intracellular. maltose glucohydrolase (EC 3.2.1.20), encoded by WANG_1351.
- 2 H(+) + Sucrose 6-phosphate + Protein histidine <-> sucrose + Protein N(pi)-phospho-L-histidine in the intracellular. protein-Npi-phospho-L-histidine:sugar phosphotransferase (EC 2.7.1.69), encoded by WANG_0094.
- 2 H(+) + alpha,alpha-trehalose 6-phosphate(2-) + Protein histidine <-> alpha,alpha-trehalose + Protein N(pi)-phospho-L-histidine in the intracellular. R02780 (EC 2.7.1.69), encoded by WANG_1036.
- 2 H(+) + maltose 6'-phosphate(2-) + Protein histidine <-> maltose + Protein N(pi)-phospho-L-histidine in the intracellular. Protein-N(pai)-phosphohistidine:sugar N(pai)-phosphotransferase (EC 2.7.1.69), encoded by WANG_1036.
- sucrose + phosphate <-> sucrose 6(F)-phosphate(2-) + H2O in the intracellular. sucrose-6F-phosphate phosphohydrolase (EC 3.1.3.24), encoded by MetaCyc_GHZJ_1196_MONOMER.